Pathway: Fatty acid metabolism - Synechococcus sp. RCC307
KEGG pathway syr01212
Organism: Synechococcus sp. RCC307 (Prokaryotes > Bacteria > Cyanobacteriota > Synechococcus)
Genes are placed on KEGG's reference pathway by orthology. The organism may not use every step.
Class: Pathway map

Fatty acid biosynthesis, elongation (module M00083, complete in this genome):
Step 1: Acetyl-[acyl-carrier protein] + Malonyl-[acyl-carrier protein] => Acetoacetyl-[acp]. Acetyl-[acyl-carrier protein] + Malonyl-[acyl-carrier protein] <=> Acetoacetyl-[acp] + CO2 + Acyl-carrier protein (R04355, EC 2.3.1.179). Catalysed by 3-oxoacyl-[acyl-carrier-protein] synthase II: fabF (SynRCC307_0131).
Step 2: Acetoacetyl-[acp] => (3R)-3-Hydroxybutanoyl-[acyl-carrier protein]. (3R)-3-Hydroxybutanoyl-[acyl-carrier protein] + NADP+ <=> Acetoacetyl-[acp] + NADPH + H+ (R04533, EC 1.1.1.100). Catalysed by 3-oxoacyl-[acyl-carrier protein] reductase: fabG (SynRCC307_0681).
Step 3: (3R)-3-Hydroxybutanoyl-[acyl-carrier protein] => But-2-enoyl-[acyl-carrier protein]. (3R)-3-Hydroxybutanoyl-[acyl-carrier protein] <=> But-2-enoyl-[acyl-carrier protein] + H2O (R04428, EC 4.2.1.59). Catalysed by 3-hydroxyacyl-[acyl-carrier-protein] dehydratase: fabZ (SynRCC307_1817).
Step 4: But-2-enoyl-[acyl-carrier protein] => Butyryl-[acp]. Butyryl-[acp] + NAD+ <=> But-2-enoyl-[acyl-carrier protein] + NADH + H+ (R04429, EC 1.3.1.9). Catalysed by enoyl-[acyl-carrier protein] reductase I: fabI (SynRCC307_2289). Alternatively: Butyryl-[acp] + NADP+ <=> But-2-enoyl-[acyl-carrier protein] + NADPH + H+ (R04430, EC 1.3.1.10). Catalysed by enoyl-[acyl-carrier protein] reductase I: fabI.
Step 5: Butyryl-[acp] + Malonyl-[acyl-carrier protein] => 3-Oxohexanoyl-[acp]. Butyryl-[acp] + Malonyl-[acyl-carrier protein] <=> 3-Oxohexanoyl-[acp] + CO2 + Acyl-carrier protein (R04952, EC 2.3.1.179). Catalysed by 3-oxoacyl-[acyl-carrier-protein] synthase II: fabF.
Step 6: 3-Oxohexanoyl-[acp] => (3R)-3-Hydroxyhexanoyl-[acyl-carrier protein]. (3R)-3-Hydroxyhexanoyl-[acyl-carrier protein] + NADP+ <=> 3-Oxohexanoyl-[acp] + NADPH + H+ (R04953, EC 1.1.1.100). Catalysed by 3-oxoacyl-[acyl-carrier protein] reductase: fabG.
Step 7: (3R)-3-Hydroxyhexanoyl-[acyl-carrier protein] => trans-Hex-2-enoyl-[acp]. (3R)-3-Hydroxyhexanoyl-[acyl-carrier protein] <=> trans-Hex-2-enoyl-[acp] + H2O (R04954, EC 4.2.1.59). Catalysed by 3-hydroxyacyl-[acyl-carrier-protein] dehydratase: fabZ.
Step 8: trans-Hex-2-enoyl-[acp] => Hexanoyl-[acp]. Hexanoyl-[acp] + NAD+ <=> trans-Hex-2-enoyl-[acp] + NADH + H+ (R04955, EC 1.3.1.9). Catalysed by enoyl-[acyl-carrier protein] reductase I: fabI. Alternatively: Hexanoyl-[acp] + NADP+ <=> trans-Hex-2-enoyl-[acp] + NADPH + H+ (R04956, EC 1.3.1.10). Catalysed by enoyl-[acyl-carrier protein] reductase I: fabI.
Step 9: Hexanoyl-[acp] + Malonyl-[acyl-carrier protein] => 3-Oxooctanoyl-[acp]. Hexanoyl-[acp] + Malonyl-[acyl-carrier protein] <=> 3-Oxooctanoyl-[acp] + CO2 + Acyl-carrier protein (R04957, EC 2.3.1.179). Catalysed by 3-oxoacyl-[acyl-carrier-protein] synthase II: fabF.
Step 10: 3-Oxooctanoyl-[acp] => (3R)-3-Hydroxyoctanoyl-[acyl-carrier protein]. (3R)-3-Hydroxyoctanoyl-[acyl-carrier protein] + NADP+ <=> 3-Oxooctanoyl-[acp] + NADPH + H+ (R04536, EC 1.1.1.100). Catalysed by 3-oxoacyl-[acyl-carrier protein] reductase: fabG.
Step 11: (3R)-3-Hydroxyoctanoyl-[acyl-carrier protein] => trans-Oct-2-enoyl-[acp]. (3R)-3-Hydroxyoctanoyl-[acyl-carrier protein] <=> trans-Oct-2-enoyl-[acp] + H2O (R04537, EC 4.2.1.59). Catalysed by 3-hydroxyacyl-[acyl-carrier-protein] dehydratase: fabZ.
Step 12: trans-Oct-2-enoyl-[acp] => Octanoyl-[acp]. Octanoyl-[acp] + NAD+ <=> trans-Oct-2-enoyl-[acp] + NADH + H+ (R04958, EC 1.3.1.9). Catalysed by enoyl-[acyl-carrier protein] reductase I: fabI. Alternatively: Octanoyl-[acp] + NADP+ <=> trans-Oct-2-enoyl-[acp] + NADPH + H+ (R04959, EC 1.3.1.10). Catalysed by enoyl-[acyl-carrier protein] reductase I: fabI.
Step 13: Octanoyl-[acp] + Malonyl-[acyl-carrier protein] => 3-Oxodecanoyl-[acp]. Octanoyl-[acp] + Malonyl-[acyl-carrier protein] <=> 3-Oxodecanoyl-[acp] + CO2 + Acyl-carrier protein (R04960, EC 2.3.1.179). Catalysed by 3-oxoacyl-[acyl-carrier-protein] synthase II: fabF.
Step 14: 3-Oxodecanoyl-[acp] => (3R)-3-Hydroxydecanoyl-[acyl-carrier protein]. (3R)-3-Hydroxydecanoyl-[acyl-carrier protein] + NADP+ <=> 3-Oxodecanoyl-[acp] + NADPH (R04534, EC 1.1.1.100). Catalysed by 3-oxoacyl-[acyl-carrier protein] reductase: fabG.
Step 15: (3R)-3-Hydroxydecanoyl-[acyl-carrier protein] => trans-Dec-2-enoyl-[acp]. (3R)-3-Hydroxydecanoyl-[acyl-carrier protein] <=> trans-Dec-2-enoyl-[acp] + H2O (R04535, EC 4.2.1.59). Catalysed by 3-hydroxyacyl-[acyl-carrier-protein] dehydratase: fabZ.
Step 16: trans-Dec-2-enoyl-[acp] => Decanoyl-[acp]. Decanoyl-[acp] + NAD+ <=> trans-Dec-2-enoyl-[acp] + NADH + H+ (R04961, EC 1.3.1.9). Catalysed by enoyl-[acyl-carrier protein] reductase I: fabI. Alternatively: Decanoyl-[acp] + NADP+ <=> trans-Dec-2-enoyl-[acp] + NADPH + H+ (R04962, EC 1.3.1.10). Catalysed by enoyl-[acyl-carrier protein] reductase I: fabI.
Step 17: Decanoyl-[acp] + Malonyl-[acyl-carrier protein] => 3-Oxododecanoyl-[acp]. Decanoyl-[acp] + Malonyl-[acyl-carrier protein] <=> 3-Oxododecanoyl-[acp] + CO2 + Acyl-carrier protein (R04963, EC 2.3.1.179). Catalysed by 3-oxoacyl-[acyl-carrier-protein] synthase II: fabF.
Step 18: 3-Oxododecanoyl-[acp] => (3R)-3-Hydroxydodecanoyl-[acyl-carrier protein]. (3R)-3-Hydroxydodecanoyl-[acyl-carrier protein] + NADP+ <=> 3-Oxododecanoyl-[acp] + NADPH + H+ (R04964, EC 1.1.1.100). Catalysed by 3-oxoacyl-[acyl-carrier protein] reductase: fabG.
Step 19: (3R)-3-Hydroxydodecanoyl-[acyl-carrier protein] => trans-Dodec-2-enoyl-[acp]. (3R)-3-Hydroxydodecanoyl-[acyl-carrier protein] <=> trans-Dodec-2-enoyl-[acp] + H2O (R04965, EC 4.2.1.59). Catalysed by 3-hydroxyacyl-[acyl-carrier-protein] dehydratase: fabZ.
Step 20: trans-Dodec-2-enoyl-[acp] => Dodecanoyl-[acyl-carrier protein]. Dodecanoyl-[acyl-carrier protein] + NAD+ <=> trans-Dodec-2-enoyl-[acp] + NADH + H+ (R04724, EC 1.3.1.9). Catalysed by enoyl-[acyl-carrier protein] reductase I: fabI. Alternatively: Dodecanoyl-[acyl-carrier protein] + NADP+ <=> trans-Dodec-2-enoyl-[acp] + NADPH + H+ (R04725, EC 1.3.1.10). Catalysed by enoyl-[acyl-carrier protein] reductase I: fabI.
Step 21: Dodecanoyl-[acyl-carrier protein] + Malonyl-[acyl-carrier protein] => 3-Oxotetradecanoyl-[acp]. Dodecanoyl-[acyl-carrier protein] + Malonyl-[acyl-carrier protein] <=> 3-Oxotetradecanoyl-[acp] + CO2 + Acyl-carrier protein (R04726, EC 2.3.1.179). Catalysed by 3-oxoacyl-[acyl-carrier-protein] synthase II: fabF.
Step 22: 3-Oxotetradecanoyl-[acp] => (3R)-3-Hydroxytetradecanoyl-[acyl-carrier protein]. (3R)-3-Hydroxytetradecanoyl-[acyl-carrier protein] + NADP+ <=> 3-Oxotetradecanoyl-[acp] + NADPH + H+ (R04566, EC 1.1.1.100). Catalysed by 3-oxoacyl-[acyl-carrier protein] reductase: fabG.
Step 23: (3R)-3-Hydroxytetradecanoyl-[acyl-carrier protein] => trans-Tetradec-2-enoyl-[acp]. (3R)-3-Hydroxytetradecanoyl-[acyl-carrier protein] <=> trans-Tetradec-2-enoyl-[acp] + H2O (R04568, EC 4.2.1.59). Catalysed by 3-hydroxyacyl-[acyl-carrier-protein] dehydratase: fabZ.
Step 24: trans-Tetradec-2-enoyl-[acp] => Tetradecanoyl-[acp]. Tetradecanoyl-[acp] + NAD+ <=> trans-Tetradec-2-enoyl-[acp] + NADH + H+ (R04966, EC 1.3.1.9). Catalysed by enoyl-[acyl-carrier protein] reductase I: fabI. Alternatively: Tetradecanoyl-[acp] + NADP+ <=> trans-Tetradec-2-enoyl-[acp] + NADPH + H+ (R04967, EC 1.3.1.10). Catalysed by enoyl-[acyl-carrier protein] reductase I: fabI.
Step 25: Tetradecanoyl-[acp] + Malonyl-[acyl-carrier protein] => 3-Oxohexadecanoyl-[acp]. Tetradecanoyl-[acp] + Malonyl-[acyl-carrier protein] <=> 3-Oxohexadecanoyl-[acp] + CO2 + Acyl-carrier protein (R04968, EC 2.3.1.179). Catalysed by 3-oxoacyl-[acyl-carrier-protein] synthase II: fabF.
Step 26: 3-Oxohexadecanoyl-[acp] => (3R)-3-Hydroxypalmitoyl-[acyl-carrier protein]. (3R)-3-Hydroxypalmitoyl-[acyl-carrier protein] + NADP+ <=> 3-Oxohexadecanoyl-[acp] + NADPH + H+ (R04543, EC 1.1.1.100). Catalysed by 3-oxoacyl-[acyl-carrier protein] reductase: fabG.
Step 27: (3R)-3-Hydroxypalmitoyl-[acyl-carrier protein] => trans-Hexadec-2-enoyl-[acp]. (3R)-3-Hydroxypalmitoyl-[acyl-carrier protein] <=> trans-Hexadec-2-enoyl-[acp] + H2O (R04544, EC 4.2.1.59). Catalysed by 3-hydroxyacyl-[acyl-carrier-protein] dehydratase: fabZ.
Step 28: trans-Hexadec-2-enoyl-[acp] => Hexadecanoyl-[acp]. Hexadecanoyl-[acp] + NAD+ <=> trans-Hexadec-2-enoyl-[acp] + NADH + H+ (R04969, EC 1.3.1.9). Catalysed by enoyl-[acyl-carrier protein] reductase I: fabI. Alternatively: Hexadecanoyl-[acp] + NADP+ <=> trans-Hexadec-2-enoyl-[acp] + NADPH + H+ (R04970, EC 1.3.1.10). Catalysed by enoyl-[acyl-carrier protein] reductase I: fabI.

Fatty acid biosynthesis, initiation (module M00082, complete in this genome):
Step 1: Acetyl-CoA => Malonyl-CoA. ATP + Acetyl-CoA + HCO3- <=> ADP + Orthophosphate + Malonyl-CoA (R00742, EC 6.4.1.2). Catalysed by acetyl-CoA carboxylase, biotin carboxylase subunit: accC (SynRCC307_0341); acetyl-CoA carboxylase carboxyl transferase subunit alpha: accA (SynRCC307_1584); acetyl-CoA carboxylase carboxyl transferase subunit beta: accD (SynRCC307_0993); acetyl-CoA carboxylase biotin carboxyl carrier protein: accB (SynRCC307_0032).
Step 2: Malonyl-CoA => Malonyl-[acyl-carrier protein]. Malonyl-CoA + Acyl-carrier protein <=> CoA + Malonyl-[acyl-carrier protein] (R01626, EC 2.3.1.39). Catalysed by [acyl-carrier-protein] S-malonyltransferase: fabD (SynRCC307_0247).
Step 3: From the substrate of step 1: Acetyl-CoA => Acetyl-[acyl-carrier protein]. Reaction R01624. No gene is listed for this step.
Step 4: Acetyl-[acyl-carrier protein] + Malonyl-[acyl-carrier protein] => Acetoacetyl-[acp]. Reaction R04355 (fabF), as in step 1 of module M00083.
- Alternative to steps 3-4: Acetyl-CoA + Malonyl-[acyl-carrier protein] => Acetoacetyl-[acp]. Acetyl-CoA + Malonyl-[acyl-carrier protein] <=> Acetoacetyl-[acp] + CoA + CO2 (R10707, EC 2.3.1.180). Catalysed by 3-oxoacyl-[acyl-carrier-protein] synthase III: fabF (SynRCC307_0194), fabH (SynRCC307_0248).

Further reactions:
- Hexadecanoic acid => Palmitoyl-CoA. ATP + Hexadecanoic acid + CoA <=> AMP + Palmitoyl-CoA + Diphosphate (R01280, EC 6.2.1.3). Catalysed by long-chain-fatty-acid---CoA ligase: fadD (SynRCC307_1796).
- Hexadecanoyl-[acp] => 3-Oxostearoyl-[acp]. Hexadecanoyl-[acp] + Malonyl-[acyl-carrier protein] <=> 3-Oxostearoyl-[acp] + Acyl-carrier protein + CO2 (R07762, EC 2.3.1.179). Catalysed by 3-oxoacyl-[acyl-carrier-protein] synthase II: fabF.
- 3-Oxostearoyl-[acp] => (3R)-3-Hydroxyoctadecanoyl-[acyl-carrier protein]. 3-Oxostearoyl-[acp] + NADPH + H+ <=> (3R)-3-Hydroxyoctadecanoyl-[acyl-carrier protein] + NADP+ (R07763, EC 1.1.1.100). Catalysed by 3-oxoacyl-[acyl-carrier protein] reductase: fabG.
- (3R)-3-Hydroxyoctadecanoyl-[acyl-carrier protein] => (2E)-Octadecenoyl-[acp]. (3R)-3-Hydroxyoctadecanoyl-[acyl-carrier protein] <=> (2E)-Octadecenoyl-[acp] + H2O (R07764, EC 2.3.1.-, 4.2.1.-). Catalysed by 3-hydroxyacyl-[acyl-carrier-protein] dehydratase: fabZ.
- (2E)-Octadecenoyl-[acp] => Octadecanoyl-[acyl-carrier protein]. (2E)-Octadecenoyl-[acp] + NADH + H+ <=> Octadecanoyl-[acyl-carrier protein] + NAD+ (R07765, EC 1.3.1.9). Catalysed by enoyl-[acyl-carrier protein] reductase I: fabI.

Modules complete in this genome:
- beta-Oxidation, acyl-CoA synthesis (M00086)
- Fatty acid biosynthesis, initiation (M00082)
- Fatty acid biosynthesis, elongation (M00083)
